One subsystem of CHCC4895 (Chrats-Melkonian/mi_cheese), a genome-scale metabolic model of an organism or community that the file does not name: 90 reactions and 27 genes.
The model file names no subsystems; reactions are grouped by the subsystem or pathway that their identifiers have in BiGG, VMH, KEGG or MetaCyc, so a group may be only a fragment of its pathway.

- Acetoacetyl-ACP + H+ + Nicotinamide adenine dinucleotide phosphate - reduced ⇌ (3R)-3-Hydroxyacyl-[acyl-carrier protein] + Nicotinamide adenine dinucleotide phosphate in the cytosol. 3-oxoacyl-[acyl-carrier-protein] reductase (n-C4:0) (EC 1.1.1.100), encoded by CHCC4895_ID_3_15 or CHCC4895_ID_9_29.
- (3R)-3-Hydroxyacyl-[acyl-carrier protein] → But-2-enoyl-[acyl-carrier protein] + H2O in the cytosol. 3-hydroxyacyl-[acyl-carrier-protein] dehydratase (n-C4:0) (EC 4.2.1.58), encoded by CHCC4895_ID_3_18.
- But-2-enoyl-[acyl-carrier protein] + H+ + Nicotinamide adenine dinucleotide - reduced → Butyryl-ACP (n-C4:0ACP) + Nicotinamide adenine dinucleotide in the cytosol. Enoyl-[acyl-carrier-protein] reductase (NADH) (n-C4:0) (EC 2.3.1.-), encoded by CHCC4895_ID_3_13.
- Butyryl-ACP (n-C4:0ACP) + H+ + Malonyl-[acyl-carrier protein] → 3-Oxohexanoyl-[acyl-carrier protein] + Acyl carrier protein + CO2 in the cytosol. 3-oxoacyl-[acyl-carrier-protein] synthase (n-C6:0) (EC 2.3.1.86), encoded by CHCC4895_ID_3_16.
- 3-Oxohexanoyl-[acyl-carrier protein] + H+ + Nicotinamide adenine dinucleotide phosphate - reduced ⇌ (R)-3-Hydroxyhexanoyl-[acyl-carrier protein] + Nicotinamide adenine dinucleotide phosphate in the cytosol. 3-oxoacyl-[acyl-carrier-protein] reductase (n-C6:0) (EC 2.3.1.86), encoded by CHCC4895_ID_3_15 or CHCC4895_ID_9_29.
- (R)-3-Hydroxyhexanoyl-[acyl-carrier protein] → H2O + Trans-Hex-2-enoyl-[acyl-carrier protein] in the cytosol. 3-hydroxyacyl-[acyl-carrier-protein] dehydratase (n-C6:0) (EC 4.2.1.59), encoded by CHCC4895_ID_3_18.
- H+ + Nicotinamide adenine dinucleotide - reduced + Trans-Hex-2-enoyl-[acyl-carrier protein] → Hexanoyl-ACP (n-C6:0ACP) + Nicotinamide adenine dinucleotide in the cytosol. Enoyl-[acyl-carrier-protein] reductase (NADH) (n-C6:0) (EC 2.3.1.-), encoded by CHCC4895_ID_3_13.
- H+ + Hexanoyl-ACP (n-C6:0ACP) + Malonyl-[acyl-carrier protein] → 3-Oxooctanoyl-[acyl-carrier protein] + Acyl carrier protein + CO2 in the cytosol. 3-oxoacyl-[acyl-carrier-protein] synthase (n-C8:0) (EC 2.3.1.86), encoded by CHCC4895_ID_3_16.
- 3-Oxooctanoyl-[acyl-carrier protein] + H+ + Nicotinamide adenine dinucleotide phosphate - reduced ⇌ (R)-3-Hydroxyoctanoyl-[acyl-carrier protein] + Nicotinamide adenine dinucleotide phosphate in the cytosol. 3-oxoacyl-[acyl-carrier-protein] reductase (n-C8:0) (EC 2.3.1.86), encoded by CHCC4895_ID_3_15 or CHCC4895_ID_9_29.
- (R)-3-Hydroxyoctanoyl-[acyl-carrier protein] → H2O + Trans-Oct-2-enoyl-[acyl-carrier protein] in the cytosol. 3-hydroxyacyl-[acyl-carrier-protein] dehydratase (n-C8:0) (EC 4.2.1.59), encoded by CHCC4895_ID_3_18.
- H+ + Nicotinamide adenine dinucleotide - reduced + Trans-Oct-2-enoyl-[acyl-carrier protein] → Nicotinamide adenine dinucleotide + Octanoyl-ACP (n-C8:0ACP) in the cytosol. Enoyl-[acyl-carrier-protein] reductase (NADH) (n-C8:0) (EC 2.3.1.-), encoded by CHCC4895_ID_3_13.
- H+ + Malonyl-[acyl-carrier protein] + Octanoyl-ACP (n-C8:0ACP) → 3-Oxodecanoyl-[acyl-carrier protein] + Acyl carrier protein + CO2 in the cytosol. 3-oxoacyl-[acyl-carrier-protein] synthase (n-C10:0) (EC 2.3.1.86), encoded by CHCC4895_ID_3_16.
- 3-Oxodecanoyl-[acyl-carrier protein] + H+ + Nicotinamide adenine dinucleotide phosphate - reduced ⇌ (R)-3-Hydroxydecanoyl-[acyl-carrier protein] + Nicotinamide adenine dinucleotide phosphate in the cytosol. 3-oxoacyl-[acyl-carrier-protein] reductase (n-C10:0) (EC 2.3.1.86), encoded by CHCC4895_ID_3_15 or CHCC4895_ID_9_29.
- (R)-3-Hydroxydecanoyl-[acyl-carrier protein] → H2O + Trans-Dec-2-enoyl-[acyl-carrier protein] in the cytosol. 3-hydroxyacyl-[acyl-carrier-protein] dehydratase (n-C10:0) (EC 4.2.1.59), encoded by CHCC4895_ID_3_18.
- H+ + Nicotinamide adenine dinucleotide - reduced + Trans-Dec-2-enoyl-[acyl-carrier protein] → Decanoyl-ACP (n-C10:0ACP) + Nicotinamide adenine dinucleotide in the cytosol. Enoyl-[acyl-carrier-protein] reductase (NADH) (n-C10:0) (EC 2.3.1.-), encoded by CHCC4895_ID_3_13.
- Decanoyl-ACP (n-C10:0ACP) + H+ + Malonyl-[acyl-carrier protein] → 3-Oxododecanoyl-[acyl-carrier protein] + Acyl carrier protein + CO2 in the cytosol. 3-oxoacyl-[acyl-carrier-protein] synthase (n-C12:0) (EC 2.3.1.86), encoded by CHCC4895_ID_3_16.
- 3-Oxododecanoyl-[acyl-carrier protein] + H+ + Nicotinamide adenine dinucleotide phosphate - reduced ⇌ (R)-3-Hydroxydodecanoyl-[acyl-carrier protein] + Nicotinamide adenine dinucleotide phosphate in the cytosol. 3-oxoacyl-[acyl-carrier-protein] reductase (n-C12:0) (EC 2.3.1.86), encoded by CHCC4895_ID_3_15 or CHCC4895_ID_9_29.
- (R)-3-Hydroxydodecanoyl-[acyl-carrier protein] → H2O + Trans-Dodec-2-enoyl-[acyl-carrier protein] in the cytosol. 3-hydroxyacyl-[acyl-carrier-protein] dehydratase (n-C12:0) (EC 4.2.1.59), encoded by CHCC4895_ID_3_18.
- H+ + Nicotinamide adenine dinucleotide - reduced + Trans-Dodec-2-enoyl-[acyl-carrier protein] → Dodecanoyl-ACP (n-C12:0ACP) + Nicotinamide adenine dinucleotide in the cytosol. Enoyl-[acyl-carrier-protein] reductase (NADH) (n-C12:0) (EC 2.3.1.-), encoded by CHCC4895_ID_3_13.
- Dodecanoyl-ACP (n-C12:0ACP) + H+ + Malonyl-[acyl-carrier protein] → 3-Oxotetradecanoyl-[acyl-carrier protein] + Acyl carrier protein + CO2 in the cytosol. 3-oxoacyl-[acyl-carrier-protein] synthase (n-C14:0) (EC 2.3.1.86), encoded by CHCC4895_ID_3_16.
- 3-Oxotetradecanoyl-[acyl-carrier protein] + H+ + Nicotinamide adenine dinucleotide phosphate - reduced ⇌ (R)-3-Hydroxytetradecanoyl-[acyl-carrier protein] + Nicotinamide adenine dinucleotide phosphate in the cytosol. 3-oxoacyl-[acyl-carrier-protein] reductase (n-C14:0) (EC 2.3.1.86), encoded by CHCC4895_ID_3_15 or CHCC4895_ID_9_29.
- (R)-3-Hydroxytetradecanoyl-[acyl-carrier protein] → H2O + Trans-Tetradec-2-enoyl-[acyl-carrier protein] in the cytosol. 3-hydroxyacyl-[acyl-carrier-protein] dehydratase (n-C14:0) (EC 4.2.1.59), encoded by CHCC4895_ID_3_18.
- H+ + Nicotinamide adenine dinucleotide - reduced + Trans-Tetradec-2-enoyl-[acyl-carrier protein] → Myristoyl-ACP (n-C14:0ACP) + Nicotinamide adenine dinucleotide in the cytosol. Enoyl-[acyl-carrier-protein] reductase (NADH) (n-C14:0) (EC 2.3.1.-), encoded by CHCC4895_ID_3_13.
- H+ + Malonyl-[acyl-carrier protein] + Myristoyl-ACP (n-C14:0ACP) → 3-Oxohexadecanoyl-[acyl-carrier protein] + Acyl carrier protein + CO2 in the cytosol. 3-oxoacyl-[acyl-carrier-protein] synthase (n-C16:0) (EC 2.3.1.86), encoded by CHCC4895_ID_3_16.
- 3-Oxohexadecanoyl-[acyl-carrier protein] + H+ + Nicotinamide adenine dinucleotide phosphate - reduced ⇌ R-3-hydroxypalmitoyl-[acyl-carrier protein] + Nicotinamide adenine dinucleotide phosphate in the cytosol. 3-oxoacyl-[acyl-carrier-protein] reductase (n-C16:0) (EC 2.3.1.86), encoded by CHCC4895_ID_3_15 or CHCC4895_ID_9_29.
- R-3-hydroxypalmitoyl-[acyl-carrier protein] → H2O + Trans-Hexadec-2-enoyl-[acyl-carrier protein] in the cytosol. 3-hydroxyacyl-[acyl-carrier-protein] dehydratase (n-C16:0) (EC 4.2.1.59), encoded by CHCC4895_ID_3_18.
- H+ + Nicotinamide adenine dinucleotide - reduced + Trans-Hexadec-2-enoyl-[acyl-carrier protein] → Nicotinamide adenine dinucleotide + Palmitoyl-ACP (n-C16:0ACP) in the cytosol. Enoyl-[acyl-carrier-protein] reductase (NADH) (n-C16:0) (EC 1.3.1.9), encoded by CHCC4895_ID_3_13.
- H+ + Malonyl-[acyl-carrier protein] + Palmitoyl-ACP (n-C16:0ACP) → 3-Oxooctadecanoyl-[acyl-carrier protein] + Acyl carrier protein + CO2 in the cytosol. 3-oxoacyl-[acyl-carrier-protein] synthase (n-C18:0) (EC 2.3.1.41), encoded by CHCC4895_ID_3_16.
- 3-Oxooctadecanoyl-[acyl-carrier protein] + H+ + Nicotinamide adenine dinucleotide phosphate - reduced ⇌ (R)-3-Hydroxyoctadecanoyl-[acyl-carrier protein] + Nicotinamide adenine dinucleotide phosphate in the cytosol. 3-oxoacyl-[acyl-carrier-protein] reductase (n-C18:0) (EC 1.1.1.100), encoded by CHCC4895_ID_3_15 or CHCC4895_ID_9_29.
- (R)-3-Hydroxyoctadecanoyl-[acyl-carrier protein] → H2O + Trans-octadec-2-enoyl-[acyl-carrier protein] in the cytosol. 3-hydroxyacyl-[acyl-carrier-protein] dehydratase (n-C18:0) (EC 4.2.1.61), encoded by CHCC4895_ID_3_18.
- H+ + Nicotinamide adenine dinucleotide - reduced + Trans-octadec-2-enoyl-[acyl-carrier protein] → Nicotinamide adenine dinucleotide + Octadecanoyl-ACP (n-C18:0ACP) in the cytosol. Enoyl-[acyl-carrier-protein] reductase (NADH) (n-C18:0) (EC 1.3.1.9), encoded by CHCC4895_ID_3_13.
- Acyl carrier protein + ATP + Tetradecanoate (n-C14:0) → AMP + Myristoyl-ACP (n-C14:0ACP) + Diphosphate in the cytosol. Acyl-[acyl-carrier-protein] synthetase (n-C14:0) (EC 6.2.1.20), encoded by CHCC4895_ID_23_8.
- Acyl carrier protein + ATP + Tetradecenoate (n-C14:1) → AMP + Diphosphate + Cis-tetradec-7-enoyl-[acyl-carrier protein] (n-C14:1) in the cytosol. Acyl-[acyl-carrier-protein] synthetase  (n-C14:1) (EC 6.2.1.20), encoded by CHCC4895_ID_23_8.
- H+ + Malonyl-[acyl-carrier protein] + Cis-tetradec-7-enoyl-[acyl-carrier protein] (n-C14:1) → 3-oxo-cis-palm-9-eoyl-[acyl-carrier protein] + Acyl carrier protein + CO2 in the cytosol. 3-oxoacyl-[acyl-carrier-protein] synthase (n-C16:1) (EC 2.3.1.41), encoded by CHCC4895_ID_3_16.
- 3-oxo-cis-palm-9-eoyl-[acyl-carrier protein] + H+ + Nicotinamide adenine dinucleotide phosphate - reduced → (R)-3-hydroxy-cis-palm-9-eoyl-[acyl-carrier protein] + Nicotinamide adenine dinucleotide phosphate in the cytosol. 3-oxoacyl-[acyl-carrier-protein] reductase (n-C16:1) (EC 1.1.1.100), encoded by CHCC4895_ID_3_15 or CHCC4895_ID_9_29.
- (R)-3-hydroxy-cis-palm-9-eoyl-[acyl-carrier protein] → H2O + Trans-3-cis-9-palmitoleoyl-[acyl-carrier protein] in the cytosol. 3-hydroxyacyl-[acyl-carrier-protein] dehydratase (n-C16:1) (EC 4.2.1.61), encoded by CHCC4895_ID_3_18.
- H+ + Nicotinamide adenine dinucleotide - reduced + Trans-3-cis-9-palmitoleoyl-[acyl-carrier protein] → Cis-hexadec-9-enoyl-[acyl-carrier protein] (n-C16:1) + Nicotinamide adenine dinucleotide in the cytosol. Enoyl-[acyl-carrier-protein] reductase (NADH) (n-C16:1) (EC 1.3.1.9), encoded by CHCC4895_ID_3_13.
- H+ + Cis-hexadec-9-enoyl-[acyl-carrier protein] (n-C16:1) + Malonyl-[acyl-carrier protein] → 3-oxo-cis-vacc-11-enoyl-[acyl-carrier protein] + Acyl carrier protein + CO2 in the cytosol. 3-oxoacyl-[acyl-carrier-protein] synthase (n-C18:1) (EC 2.3.1.179), encoded by CHCC4895_ID_3_16.
- 3-oxo-cis-vacc-11-enoyl-[acyl-carrier protein] + H+ + Nicotinamide adenine dinucleotide phosphate - reduced → (R)-3-hydroxy-cis-vacc-11-enoyl-[acyl-carrier protein] + Nicotinamide adenine dinucleotide phosphate in the cytosol. 3-oxoacyl-[acyl-carrier-protein] reductase (n-C18:1) (EC 1.1.1.100), encoded by CHCC4895_ID_3_15 or CHCC4895_ID_9_29.
- (R)-3-hydroxy-cis-vacc-11-enoyl-[acyl-carrier protein] → H2O + Trans-3-cis-11-vacceoyl-[acyl-carrier protein] in the cytosol. 3-hydroxyacyl-[acyl-carrier-protein] dehydratase (n-C18:1) (EC 4.2.1.61), encoded by CHCC4895_ID_3_18.
- H+ + Nicotinamide adenine dinucleotide - reduced + Trans-3-cis-11-vacceoyl-[acyl-carrier protein] → Nicotinamide adenine dinucleotide + Cis-octadec-11-enoyl-[acyl-carrier protein] (n-C18:1) in the cytosol. Enoyl-[acyl-carrier-protein] reductase (NADH) (n-C18:1) (EC 1.3.1.9), encoded by CHCC4895_ID_3_13.
- Acyl carrier protein + ATP + Hexadecanoate (n-C16:0) → AMP + Palmitoyl-ACP (n-C16:0ACP) + Diphosphate in the cytosol. Acyl-[acyl-carrier-protein] synthetase  (n-C16:0) (EC 6.2.1.20), encoded by CHCC4895_ID_23_8.
- Acyl carrier protein + ATP + Hexadecenoate (n-C16:1) → AMP + Cis-hexadec-9-enoyl-[acyl-carrier protein] (n-C16:1) + Diphosphate in the cytosol. Acyl-[acyl-carrier-protein] synthetase  (n-C16:1), encoded by CHCC4895_ID_23_8.
- Acyl carrier protein + ATP + Octadecenoate (n-C18:1) → AMP + Cis-octadec-11-enoyl-[acyl-carrier protein] (n-C18:1) + Diphosphate in the cytosol. Acyl-[acyl-carrier-protein] synthetase  (n-C18:1), encoded by CHCC4895_ID_23_8.
- Acyl carrier protein + ATP + Octadecanoate (n-C18:0) → AMP + Octadecanoyl-ACP (n-C18:0ACP) + Diphosphate in the cytosol. Acyl-[acyl-carrier-protein] synthetase  (n-C18:0) (EC 6.2.1.20), encoded by CHCC4895_ID_23_8.
- Acyl carrier protein + ATP + Dodecanoate (n-C12:0) → AMP + Dodecanoyl-ACP (n-C12:0ACP) + Diphosphate in the cytosol. Acyl-[acyl-carrier-protein] synthetase  (n-C12:0) (EC 6.2.1.), encoded by CHCC4895_ID_23_8.
- Acyl carrier protein + ATP + Decanoate (n-C10:0) → AMP + Decanoyl-ACP (n-C10:0ACP) + Diphosphate in the cytosol. Acyl-[acyl-carrier-protein] synthetase  (n-C10:0) (EC 6.2.1.20), encoded by CHCC4895_ID_23_8.
- Decanoyl-ACP (n-C10:0ACP) + H2O → Acyl carrier protein + Decanoate (n-C10:0) + H+ in the cytosol. Fatty-acyl-ACP hydrolase (EC 3.1.2.21), no gene assigned.
- Acyl carrier protein + ATP + Octanoate (n-C8:0) → AMP + Octanoyl-ACP (n-C8:0ACP) + Diphosphate in the cytosol. Acyl-[acyl-carrier-protein] synthetase  (n-C8:0) (EC 6.2.1.), encoded by CHCC4895_ID_23_8.
- H2O + Octanoyl-ACP (n-C8:0ACP) → Acyl carrier protein + H+ + Octanoate (n-C8:0) in the cytosol. Fatty-acyl-ACP hydrolase (EC 3.1.2.21), no gene assigned.
- Trans-Dec-2-enoyl-[acyl-carrier protein] ⇌ Cis-dec-3-enoyl-[acyl-carrier protein] (n-C10:1) in the cytosol. Trans-2-decenoyl-ACP isomerase, no gene assigned.
- Cis-dec-3-enoyl-[acyl-carrier protein] (n-C10:1) + H+ + Malonyl-[acyl-carrier protein] → 3-oxo-cis-dodec-5-enoyl-[acyl-carrier protein] + Acyl carrier protein + CO2 in the cytosol. 3-oxoacyl-[acyl-carrier-protein] synthase (n-C12:1) (EC 2.3.1.41), encoded by CHCC4895_ID_3_16.
- 3-oxo-cis-dodec-5-enoyl-[acyl-carrier protein] + H+ + Nicotinamide adenine dinucleotide phosphate - reduced → (R)-3-hydroxy-cis-dodec-5-enoyl-[acyl-carrier protein] + Nicotinamide adenine dinucleotide phosphate in the cytosol. 3-oxoacyl-[acyl-carrier-protein] reductase (n-C12:1) (EC 1.1.1.100), encoded by CHCC4895_ID_3_15 or CHCC4895_ID_9_29.
- (R)-3-hydroxy-cis-dodec-5-enoyl-[acyl-carrier protein] → H2O + Trans-3-cis-5-dodecenoyl-[acyl-carrier protein] in the cytosol. 3-hydroxyacyl-[acyl-carrier-protein] dehydratase (n-C12:1) (EC 4.2.1.61), encoded by CHCC4895_ID_3_18.
- H+ + Nicotinamide adenine dinucleotide - reduced + Trans-3-cis-5-dodecenoyl-[acyl-carrier protein] → Cis-dodec-5-enoyl-[acyl-carrier protein] (n-C12:1) + Nicotinamide adenine dinucleotide in the cytosol. Enoyl-[acyl-carrier-protein] reductase (NADH) (n-C12:1) (EC 1.3.1.9), encoded by CHCC4895_ID_3_13.
- Cis-dodec-5-enoyl-[acyl-carrier protein] (n-C12:1) + H+ + Malonyl-[acyl-carrier protein] → 3-oxo-cis-myristol-7-eoyl-[acyl-carrier protein] + Acyl carrier protein + CO2 in the cytosol. 3-oxoacyl-[acyl-carrier-protein] synthase (n-C14:1) (EC 2.3.1.41), encoded by CHCC4895_ID_3_16.
- 3-oxo-cis-myristol-7-eoyl-[acyl-carrier protein] + H+ + Nicotinamide adenine dinucleotide phosphate - reduced → (R)-3-hydroxy-cis-myristol-7-eoyl-[acyl-carrier protein] + Nicotinamide adenine dinucleotide phosphate in the cytosol. 3-oxoacyl-[acyl-carrier-protein] reductase (n-C14:1) (EC 1.1.1.100), encoded by CHCC4895_ID_3_15 or CHCC4895_ID_9_29.
- (R)-3-hydroxy-cis-myristol-7-eoyl-[acyl-carrier protein] → H2O + Trans-3-cis-7-myristoleoyl-[acyl-carrier protein] in the cytosol. 3-hydroxyacyl-[acyl-carrier-protein] dehydratase (n-C14:1) (EC 4.2.1.61), encoded by CHCC4895_ID_3_18.
- H+ + Nicotinamide adenine dinucleotide - reduced + Trans-3-cis-7-myristoleoyl-[acyl-carrier protein] → Nicotinamide adenine dinucleotide + Cis-tetradec-7-enoyl-[acyl-carrier protein] (n-C14:1) in the cytosol. Enoyl-[acyl-carrier-protein] reductase (NADH) (n-C14:1) (EC 1.3.1.9), encoded by CHCC4895_ID_3_13.
- 2 D-Alanine + ATP ⇌ ADP + D-Alanyl-D-alanine + H+ + Phosphate in the cytosol. D-alanine-D-alanine ligase (reversible) (EC 6.3.2.4), encoded by CHCC4895_ID_5_65.
- D-Alanyl-D-alanine + ATP + UDP-N-acetylmuramoyl-L-alanyl-D-gamma-glutamyl-meso-2,6-diaminopimelate → ADP + H+ + Phosphate + UDP-N-acetylmuramoyl-L-alanyl-D-glutamyl-meso-2,6-diaminopimeloyl-D-alanyl-D-alanine in the cytosol. UDP-N-acetylmuramoyl-L-alanyl-D-glutamyl-meso-2,6-diaminopimeloyl-D-alanyl-D-alanine synthetase (EC 6.3.2.10), encoded by CHCC4895_ID_5_57.
- Undecaprenyl phosphate + UDP-N-acetylmuramoyl-L-alanyl-D-glutamyl-meso-2,6-diaminopimeloyl-D-alanyl-D-alanine → Undecaprenyl-diphospho-N-acetylmuramoyl-L-alanyl-D-glutamyl-meso-2,6-diaminopimeloyl-D-alanyl-D-alanine + UMP in the cytosol. Phospho-N-acetylmuramoyl-pentapeptide-transferase (meso-2,6-diaminopimelate) (EC 2.7.8.13), encoded by CHCC4895_ID_5_178.
- UDP-N-acetyl-D-glucosamine + Undecaprenyl-diphospho-N-acetylmuramoyl-L-alanyl-D-glutamyl-meso-2,6-diaminopimeloyl-D-alanyl-D-alanine → H+ + Undecaprenyl-diphospho-N-acetylmuramoyl-(N-acetylglucosamine)-L-ala-D-glu-meso-2,6-diaminopimeloyl-D-ala-D-ala + UDP in the cytosol. UDP-N-acetylglucosamine-N-acetylmuramyl-(pentapeptide)pyrophosphoryl-undecaprenol N-acetylglucosamine transferase (EC 2.4.1.227), encoded by CHCC4895_ID_10_41.
- ATP [cytosol] + Coenzyme A [cytosol] + H+ [periplasm] + Hexadecenoate (n-C16:1) [periplasm] → AMP [cytosol] + H+ [cytosol] + Hexadecenoyl-CoA (n-C16:1CoA) [cytosol] + Diphosphate [cytosol]. Fatty-acid-CoA ligase (hexadecenoate transport via vectoral Co-A coupling), no gene assigned.
- H2O + Hexadecenoyl-CoA (n-C16:1CoA) → Coenzyme A + H+ + Hexadecenoate (n-C16:1) in the cytosol. Fatty-acid-CoA thioesterase (hexadecenoate), no gene assigned.
- Acetyl-CoA + D-Glucosamine 1-phosphate → N-Acetyl-D-glucosamine 1-phosphate + Coenzyme A + H+ in the cytosol. Glucosamine-1-phosphate N-acetyltransferase (EC 2.3.1.157), encoded by CHCC4895_ID_11_117.
- N-Acetyl-D-glucosamine 1-phosphate + H+ + UTP → Diphosphate + UDP-N-acetyl-D-glucosamine in the cytosol. UDP-N-acetylglucosamine diphosphorylase (EC 2.7.7.23), encoded by CHCC4895_ID_11_117.
- Phosphoenolpyruvate + UDP-N-acetyl-D-glucosamine → Phosphate + UDP-N-acetyl-3-O-(1-carboxyvinyl)-D-glucosamine in the cytosol. UDP-N-acetylglucosamine 1-carboxyvinyltransferase (EC 2.5.1.7), encoded by CHCC4895_ID_14_68 or CHCC4895_ID_5_41.
- H+ + Nicotinamide adenine dinucleotide phosphate - reduced + UDP-N-acetyl-3-O-(1-carboxyvinyl)-D-glucosamine → Nicotinamide adenine dinucleotide phosphate + UDP-N-acetylmuramate in the cytosol. UDP-N-acetylenolpyruvoylglucosamine reductase (EC 1.3.1.98), encoded by CHCC4895_ID_5_20.
- L-Alanine + ATP + UDP-N-acetylmuramate → ADP + H+ + Phosphate + UDP-N-acetylmuramoyl-L-alanine in the cytosol. UDP-N-acetylmuramoyl-L-alanine synthetase (EC 6.3.2.8), encoded by CHCC4895_ID_26_83.
- ATP + D-Glutamate + UDP-N-acetylmuramoyl-L-alanine → ADP + H+ + Phosphate + UDP-N-acetylmuramoyl-L-alanyl-D-glutamate in the cytosol. UDP-N-acetylmuramoyl-L-alanyl-D-glutamate synthetase (EC 6.3.2.9), encoded by CHCC4895_ID_10_40.
- Meso-2,6-Diaminoheptanedioate + ATP + UDP-N-acetylmuramoyl-L-alanyl-D-glutamate → ADP + H+ + Phosphate + UDP-N-acetylmuramoyl-L-alanyl-D-gamma-glutamyl-meso-2,6-diaminopimelate in the cytosol. UDP-N-acetylmuramoyl-L-alanyl-D-glutamyl-meso-2,6-diaminopimelate synthetase (EC 6.3.2.13), encoded by CHCC4895_ID_2_23 or CHCC4895_ID_34_25.
- D-Glucose 1-phosphate + H+ + UTP → Diphosphate + UDPglucose in the cytosol. UTP-glucose-1-phosphate uridylyltransferase (irreversible) (EC 2.7.7.9), encoded by CHCC4895_ID_12_60.
- D-Fructose 6-phosphate + L-Glutamine → D-Glucosamine 6-phosphate + L-Glutamate in the cytosol. Glutamine-fructose-6-phosphate transaminase (EC 2.6.1.16), encoded by CHCC4895_ID_17_14.
- D-Glucosamine 1-phosphate ⇌ D-Glucosamine 6-phosphate in the cytosol. Phosphoglucosamine mutase (EC 5.4.2.10), encoded by CHCC4895_ID_2_20.
- D-Glutamate ⇌ L-Glutamate in the cytosol. Glutamate racemase (EC 5.1.1.3), encoded by CHCC4895_ID_26_67.
- H2O + Two linked disacharide pentapeptide and tripeptide murein units (uncrosslinked, middle of chain) → D-Alanine + Two linked disacharide tetrapeptide and tripeptide murein units (uncrosslinked, middle of chain) in the extracellular space. Murein D,D-carboxypeptidase (murein5p3p) (periplasm) (EC 3.4.16.4), encoded by CHCC4895_ID_13_70.
- H2O + 1D-myo-Inositol 1-phosphate → Myo-Inositol + Phosphate in the cytosol. Myo-inositol 1-phosphatase (EC 3.1.3.25), encoded by CHCC4895_ID_37_54.
- 2 Undecaprenyl-diphospho-N-acetylmuramoyl-(N-acetylglucosamine)-L-ala-D-glu-meso-2,6-diaminopimeloyl-D-ala-D-ala → 2 H+ + Two linked disacharide pentapeptide murein units (uncrosslinked, middle of chain) + 2 Undecaprenyl diphosphate in the extracellular space. Murein polymerizing transglycosylase, encoded by CHCC4895_ID_26_108.
- Two linked disacharide pentapeptide murein units (uncrosslinked, middle of chain) → D-Alanine + Two disacharide linked murein units, pentapeptide crosslinked tetrapeptide (A2pm->D-ala) (middle of chain) in the extracellular space. Murein crosslinking transpeptidase 1A:(A2pm->D-ala) (periplasm), encoded by CHCC4895_ID_26_108.
- H2O + Two disacharide linked murein units, pentapeptide crosslinked tetrapeptide (A2pm->D-ala) (middle of chain) → D-Alanine + Two disacharide linked murein units, tetrapeptide corsslinked tetrapeptide (A2pm->D-ala) (middle of chain) in the extracellular space. Murein D,D-carboxypeptidase (murein5px4p) (periplasm) (EC 3.4.16.4), encoded by CHCC4895_ID_13_70.
- Two linked disacharide pentapeptide murein units (uncrosslinked, middle of chain) → D-Alanyl-D-alanine + Two disacharide linked murein units, pentapeptide corsslinked tripeptide (A2pm->A2pm) (middle of chain) in the extracellular space. Murein crosslinking transpeptidase 1B:(A2pm->A2pm) (periplasm), encoded by CHCC4895_ID_26_108.
- H2O + Two linked disacharide pentapeptide murein units (uncrosslinked, middle of chain) → D-Alanine + Two linked disacharide pentapeptide and tetrapeptide murein units (uncrosslinked, middle of chain) in the extracellular space. Murein D,D-carboxypeptidase (murein5p5p) (periplasm) (EC 3.4.16.4), encoded by CHCC4895_ID_13_70.
- H2O + Two linked disacharide pentapeptide and tetrapeptide murein units (uncrosslinked, middle of chain) → D-Alanine + Two linked disacharide tetrapeptide murein units (uncrosslinked, middle of chain) in the extracellular space. Murein D,D-carboxypeptidase (murein5p4p) (periplasm) (EC 3.4.16.4), encoded by CHCC4895_ID_13_70.
- Two linked disacharide pentapeptide murein units (uncrosslinked, middle of chain) + Undecaprenyl-diphospho-N-acetylmuramoyl-(N-acetylglucosamine)-L-ala-D-glu-meso-2,6-diaminopimeloyl-D-ala-D-ala → H+ + Three linked disacharide pentapeptide murein units (uncrosslinked, middle of chain) + Undecaprenyl diphosphate in the extracellular space. Murein polymerizing transglycosylase 2 (three linked units), encoded by CHCC4895_ID_26_108.
- Three linked disacharide pentapeptide murein units (uncrosslinked, middle of chain) → 2 D-Alanine + Three disacharide linked murein units (pentapeptide crosslinked tetrapeptide (A2pm->D-ala) tetrapeptide corsslinked tetrapeptide (A2pm->D-ala)) (middle of chain) in the extracellular space. Murein crosslinking transpeptidase 1A:(A2pm->D-ala) (periplasm), encoded by CHCC4895_ID_26_108.
- H2O + Three disacharide linked murein units (pentapeptide crosslinked tetrapeptide (A2pm->D-ala) tetrapeptide corsslinked tetrapeptide (A2pm->D-ala)) (middle of chain) → D-Alanine + Three disacharide linked murein units (tetrapeptide crosslinked tetrapeptide (A2pm->D-ala) & tetrapeptide corsslinked tetrapeptide (A2pm->D-ala)) (middle of chain) in the extracellular space. Murein D,D-carboxypeptidase (murein5px4px4p) (periplasm) (EC 3.4.16.4), encoded by CHCC4895_ID_13_70.
- H2O + Undecaprenyl diphosphate → H+ + Phosphate + Undecaprenyl phosphate in the extracellular space. Undecaprenyl-diphosphatase (periplasm), encoded by CHCC4895_ID_8_30.
- DTDP-4-dehydro-6-deoxy-L-mannose + H+ + Nicotinamide adenine dinucleotide phosphate - reduced → DTDP-L-rhamnose + Nicotinamide adenine dinucleotide phosphate in the cytosol. DTDP-4-dehydrorhamnose reductase (EC 1.1.1.133), encoded by CHCC4895_ID_22_34.
- H2O + Undecaprenyl diphosphate → H+ + Phosphate + Undecaprenyl phosphate in the cytosol. Undecaprenyl-diphosphatase, encoded by CHCC4895_ID_8_30.

Subsystem: Cell Envelope Biosynthesis